One subsystem of AGORA2 Cutibacterium acnes HL082PA1, a genome-scale metabolic model of Cutibacterium acnes HL082PA1, version 2.01: 11 reactions and 19 genes.

reaction | equation | compartment | EC | gene rule | PMID
2-Hydroxybutyrate:NAD+ Oxidoreductase | 2-Hydroxybutyrate + Nicotinamide adenine dinucleotide <-> 2-Oxobutanoate + proton + Nicotinamide adenine dinucleotide - reduced | cytosol | 1.1.1.27 | HMPREF9618_RS01545 or WP_002515491.1 or HMPREF9618_RS04160 or HMPREF9618_RS07670 | -
Acetoacetyl Coenzyme A:Acetate Coa-Transferase | Acetoacetate + ATP + Coenzyme A -> Acetoacetyl-CoA + AMP + Diphosphate | cytosol | 6.2.1.16 | unknown gene and (HMPREF9618_RS05695 or HMPREF9618_RS05475 or HMPREF9618_RS07285 or HMPREF9618_RS06985) | -
ATP:branched-chain-fatty-acid 1-phosphotransferase | ATP + proton + Isobutyrate, 2-Methylpropanoate <-> 2-Methylpropanoyl phosphate + ADP | cytosol | - | WP_002514581.1 | -
Methylmalonyl-CoA mutase | Succinyl-CoA <-> (R)-methylmalonyl-CoA(5-) | cytosol | 5.4.99.2 | HMPREF9618_RS00220 or WP_002544751.1 | -
methylmalonyl-CoA epimerase | (R)-methylmalonyl-CoA(5-) <-> (S)-methylmalonyl-CoA(5-) | cytosol | 5.1.99.1 | WP_002526303.1 | -
S 2 Methyl 3 oxopropanoyl CoA pyruvate carboxyltransferase | (S)-methylmalonyl-CoA(5-) + Pyruvate <-> Oxaloacetate + Propanoyl-CoA | cytosol | - | WP_002517819.1 or HMPREF9618_RS02065 | -
Malonyl CoA pyruvate carboxytransferase | Malonyl-CoA + Pyruvate <-> Acetyl-CoA + Oxaloacetate | cytosol | - | WP_002517819.1 or HMPREF9618_RS02065 | -
Phosphate acetyltransferase | hydrogenphosphate + Propanoyl-CoA -> Coenzyme A + Propanoyl phosphate | cytosol | 2.3.1.8 | - | -
Propionate kinase | ADP + Propanoyl phosphate <-> ATP + Propionate | cytosol | 2.7.2.1 | - | -
Acetate Coenzyme A Ligase (ADP-Forming) | ATP + Coenzyme A + Propionate -> ADP + hydrogenphosphate + Propanoyl-CoA | cytosol | 6.2.1.13 | unknown gene and (HMPREF9618_RS01655 or HMPREF9618_RS01650 or HMPREF9618_RS12865) | -
3-Oxopropanoate:NADP+ oxidoreductase (decarboxylating, CoA-acetylating) | Coenzyme A + 3-oxopropanoate + Nicotinamide adenine dinucleotide phosphate <-> proton + Malonyl-CoA + Nicotinamide adenine dinucleotide phosphate - reduced | cytosol | - | HMPREF9618_RS09145 or WP_002525975.1 | -

Subsystem: Propanoate metabolism